Cardiolipin Biosynthesis CL(18:2(9Z,12Z)/18:0/14:0/18:1(9Z)) (SMP0657106)

Organism: Rattus norvegicus
Category: Metabolite Pathway / Metabolic
Propagated by homology from SMP0217205

Description
Cardiolipin (CL) is an important component of the inner mitochondrial membrane where it constitutes about 20% of the total lipid composition. It is essential for the optimal function of numerous enzymes that are involved in mitochondrial energy metabolism (Wikipedia). Cardiolipin biosynthesis occurs mainly in the mitochondria, but there also exists an alternative synthesis route for CDP-diacylglycerol that takes place in the endoplasmic reticulum. This second route may supplement this pathway. All membrane-localized enzymes are coloured dark green in the image. First, dihydroxyacetone phosphate (or glycerone phosphate) from glycolysis is used by the cytosolic enzyme glycerol-3-phosphate dehydrogenase [NAD(+)] to synthesize sn-glycerol 3-phosphate. Second, the mitochondrial outer membrane enzyme glycerol-3-phosphate acyltransferase esterifies an acyl-group to the sn-1 position of sn-glycerol 3-phosphate to form 1-acyl-sn-glycerol 3-phosphate (lysophosphatidic acid or LPA). Third, the enzyme 1-acyl-sn-glycerol-3-phosphate acyltransferase converts LPA into phosphatidic acid (PA or 1,2-diacyl-sn-glycerol 3-phosphate) by esterifying an acyl-group to the sn-2 position of the glycerol backbone. PA is then transferred to the inner mitochondrial membrane to continue cardiolipin synthesis. Fourth, magnesium-dependent phosphatidate cytidylyltransferase catalyzes the conversion of PA into CDP-diacylglycerol. Fifth, CDP-diacylglycerol--glycerol-3-phosphate 3-phosphatidyltransferase synthesizes phosphatidylglycerophosphate (PGP). Sixth, phosphatidylglycerophosphatase and protein-tyrosine phosphatase dephosphorylates PGP to form phosphatidylglycerol (PG). Last, cardiolipin synthase catalyzes the synthesis of cardiolipin by transferring a phosphatidyl group from a second CDP-diacylglycerol to PG. It requires a divalent metal cation cofactor.

References
PMID 15057822, PMID 22673903, PMID 15489334, PMID 15632090